Microcystis_aeruginosa_PCC_9701_net_KBase_model (jackmeersman/ComputationalBiologyResearch): Drug metabolism - cytochrome P450
Organism: Microcystis aeruginosa PCC 9701
4 reactions and 3 genes.
The model file names no subsystems; reactions are grouped by the subsystem or pathway that their identifiers have in BiGG, VMH, KEGG or MetaCyc, so a group may be only a fragment of its pathway.

1. 4 glutathionyl cyclophosphamide hydrolase, EC 2.5.1.18
   GSH + Aldophosphamide <-> H2O + 4-Glutathionyl cyclophosphamide  (cytosol_0)
   Genes: kb|g.27461.CDS.1761

2. 4-hydroxy-5-phenyltetrahydro-1,3-oxazin-2-one:NAD+ oxidoreductase, EC 1.1.1.1
   NAD + 4-Hydroxy-5-phenyltetrahydro-1,3-oxazin-2-one <-> NADH + H+ + 5-Phenyl-1,3-oxazinane-2,4-dione  (cytosol_0)
   Genes: kb|g.27461.CDS.253 or kb|g.27461.CDS.1802

3. alcophosphamide:NAD+ oxidoreductase, EC 1.1.1.1
   NADH + H+ + Aldophosphamide <-> NAD + Alcophosphamide  (cytosol_0)
   Genes: kb|g.27461.CDS.1802 or kb|g.27461.CDS.253

4. 2-phenyl-1,3-propanediol monocarbamate:NAD+ oxidoreductase, EC 1.1.1.1
   NAD + 2-Phenyl-1,3-propanediol monocarbamate <-> NADH + H+ + 3-Carbamoyl-2-phenylpropionaldehyde  (cytosol_0)
   Genes: kb|g.27461.CDS.253 or kb|g.27461.CDS.1802

Genes: kb|g.27461.CDS.1761, kb|g.27461.CDS.253, kb|g.27461.CDS.1802